One subsystem of Eubacterium hallii DSM 3353 (danielan49378-dotcom/spatial-dfba-microbiome), a genome-scale metabolic model of Anaerobutyricum hallii DSM 3353: 4 reactions.
The model file names no subsystems; reactions are grouped by the subsystem or pathway that their identifiers have in BiGG, VMH, KEGG or MetaCyc, so a group may be only a fragment of its pathway.

- 2 H2O + Kestose (2 fru, 1 glc inulin-type fructo-oligosaccharide) -> 2 D-Fructose + D-glucose in the extracellular. Beta-2-1 fructan degradation, extracellular, no gene assigned.
- 3 H2O + Kestotetraose (3 fru, 1 glc inulin-type fructo-oligosaccharide) -> 3 D-Fructose + D-glucose in the extracellular. Beta-2-1 fructan degradation, extracellular, no gene assigned.
- 4 H2O + Kestopentaose (4 fru, 1 glc inulin-type fructo-oligosaccharide) -> 4 D-Fructose + D-glucose in the extracellular. Beta-2-1 fructan degradation, extracellular, no gene assigned.
- 29 H2O + Chicory inulin -> 29 D-Fructose + D-glucose in the cytosol. Inulin degradation by beta-2->1-fructanase, no gene assigned.

Subsystem: Plant polysaccharide degradation